L_vaginalis (behzadk/ParaGEM): Nitrogen metabolism
Organism: an organism or community that the file does not name
3 reactions and 1 gene.
The model file names no subsystems; reactions are grouped by the subsystem or pathway that their identifiers have in BiGG, VMH, KEGG or MetaCyc, so a group may be only a fragment of its pathway.

1. Carbamate kinase (CBMKr), EC 2.7.2.2
   ATP + CO2 + Ammonium <-> ADP + Carbamoyl phosphate + 2 H+  (cytosol)
   Genes: EEJ40686_1

2. Nitrite Reductase (Menaquinole-8, periplasm) (NTRIR4pp)
   3 Menaquinol 8 [cytosol] + 2 H+ [periplasm] + Nitrite [periplasm] -> 3 Menaquinone 8 [cytosol] + 2 H2O [periplasm] + Ammonium [periplasm]

3. Nitrite reductase (cytochrome) periplasmic (NTRIRfcpp)
   8 H+ + Nitrite + 6 Periplasmic cytochromes c type - reduced -> 2 H2O + Ammonium + 6 Periplasmic cytochromes c type oxidized  (periplasm)